Valine, leucine, and isoleucine metabolism in Homo sapiens
Subsystem of blankName (saracardoso/Metabolic_Models), a genome-scale metabolic model of Homo sapiens. It holds 52 reactions and 48 genes.

1. MAR03747, EC 2.6.1.42
   AKG + valine -> 3-methyl-2-oxobutyrate + glutamate  (cytosol)
   Genes: BCAT1 Closed in the default model.

2. Formation of 2-Hydroxy-Isovalerate (MAR11479), EC 1.1.1.27
   3-methyl-2-oxobutyrate + H+ + NADH <-> NAD+ + 2-Hydroxy-Isovalerate  (cytosol)
   Genes: (LDHB and LDHA) or LDHB or LDHA or UEVLD or LDHC or LDHAL6A or LDHAL6B
   Evidence: PMID 1429566

3. MAR03777, EC 2.6.1.42
   AKG + isoleucine -> 2-oxo-3-methylvalerate + glutamate  (cytosol)
   Genes: BCAT1 Closed in the default model.

4. Formation of 2-Hydroxy-3-Methyl-Valerate (MAR11476), EC 1.1.1.27
   2-oxo-3-methylvalerate + H+ + NADH <-> NAD+ + 2-Hydroxy-3-Methyl-Valerate  (cytosol)
   Genes: (LDHB and LDHA) or LDHB or LDHA or UEVLD or LDHC or LDHAL6A or LDHAL6B
   Evidence: PMID 1429566

5. MAR04797, EC 1.2.1.3
   2-methyl-3-oxopropanoate + H2O + NAD+ -> 2 H+ + methylmalonate + NADH  (cytosol)
   Genes: ALDH3A2 or ALDH2 or ALDH1B1 or ALDH9A1 or ALDH7A1
   Evidence: PMID 10947204, 10989432, 1527093, 16683190, 8120000, 8155713, 8634152, 9787093 Closed in the default model.

6. MAR06923, EC 2.6.1.42, 2.6.1.6
   AKG + leucine -> 4-methyl-2-oxopentanoate + glutamate  (cytosol)
   Genes: BCAT1 Closed in the default model.

7. MAR06924, EC 1.13.11.-
   4-methyl-2-oxopentanoate + O2 -> beta-hydroxy-beta-methylbutyrate + CO2  (cytosol)
   Genes: ALOXE3 or ALOX12B or IDO2
   Evidence: PMID 11027593, 11027593, 11027593, 11027593

8. MAR03769, EC 1.3.8.4
   3-methylcrotonyl-CoA + ubiquinol <-> isovaleryl-CoA + ubiquinone  (mitochondria)
   Genes: IVD
   Evidence: PMID 3597357, 9214289

9. MAR03773, EC 6.4.1.4
   3-methylcrotonyl-CoA + ATP + HCO3- -> 3-methylglutaconyl-CoA + ADP + H+ + Pi  (mitochondria)
   Genes: MCCC1 and MCCC2
   Evidence: PMID 11401427 Closed in the default model.

10. MAR03775, EC 4.2.1.18
   3-methylglutaconyl-CoA + H2O -> HMG-CoA  (mitochondria)
   Genes: AUH
   Evidence: PMID 3071703 Closed in the default model.

11. Formation of 3-Methyl-Glutaconate (MAR11495)
   3-methylglutaconyl-CoA + H2O -> CoA + H+ + 3-Methyl-Glutaconate  (mitochondria)
   Evidence: PMID 7603789 Closed in the default model.

12. MAR03790, EC 1.2.3.1
   2-methyl-3-oxopropanoate + H2O + O2 -> H+ + H2O2 + methylmalonate  (cytosol)
   Genes: AOX1
   Evidence: PMID 11569919, 16143537 Closed in the default model.

13. Glycine N-Acyltransferase, Phenylacetate (MAR09941), EC 2.3.1.13
   glycine + phenylacetyl-CoA -> CoA + H+ + Phenylacetylglycine_phacgly  (cytosol) Closed in the default model.

14. Formation of 3-Hydroxy-3-Methyl-Glutarate (MAR11492)
   H2O + HMG-CoA -> CoA + H+ + 3-Hydroxy-3-Methyl-Glutarate  (cytosol)
   Evidence: PMID 11755680, 20470824

15. Formation of 3-Methyl-Glutarate (MAR11499)
   H+ + NADPH + 3-Methyl-Glutaconate -> NADP+ + 3-Methyl-Glutarate  (cytosol)
   Evidence: PMID 20882351, 21050883 Closed in the default model.

16. Formation of 3-Hydroxy-Isovalerate (MAR11525)
   H2O + 3-Hydroxyisovaleryl Coenzyme A -> CoA + H+ + 3-Hydroxyisovaleric Acid  (mitochondria)
   Evidence: PMID 4684367, 7116632 Closed in the default model.

17. MAR03206, EC 2.3.1.16
   2-methylacetoacetyl-CoA + CoA -> acetyl-CoA + propanoyl-CoA  (mitochondria)
   Genes: HADHA and HADHB and ACAA2
   Evidence: PMID 10064897, 1121274, 15043762, 2575092, 6378901, 7958339

18. Acetylation of Isoleucine (MAR10412)
   acetyl-CoA + isoleucine -> CoA + H+ + Acetyl Isoleucine (Chemspider Id: 9964364)  (mitochondria)
   Evidence: PMID 24816252 Closed in the default model.

19. Acetylation of Leucine (MAR10416)
   acetyl-CoA + leucine -> CoA + H+ + N-Acetylleucine  (mitochondria)
   Evidence: PMID 24816252 Closed in the default model.

20. MAR03208, EC 6.4.1.3
   ATP + HCO3- + propanoyl-CoA -> ADP + H+ + methylmalonyl-CoA + Pi  (mitochondria)
   Genes: PCCB and PCCA
   Evidence: PMID 2740237, 6765947

21. MAR03213, EC 5.1.99.1
   methylmalonyl-CoA -> (R)-methylmalonyl-CoA  (mitochondria)
   Genes: MCEE
   Evidence: PMID 11481338, 2862845, 3071715, 13934211, 11481338

22. MAR03215, EC 5.4.99.2
   (R)-methylmalonyl-CoA -> succinyl-CoA  (mitochondria)
   Genes: MMUT
   Evidence: PMID 2453061, 6124211, 9285782

23. MAR08787, EC 4.1.1.9
   H+ + methylmalonyl-CoA -> CO2 + propanoyl-CoA  (mitochondria)
   Genes: MLYCD Closed in the default model.

24. MAR03211, EC 1.3.8.7
   propanoyl-CoA + ubiquinone -> acrylyl-CoA + ubiquinol  (mitochondria)
   Genes: ACADM
   Evidence: PMID 10502673, 3597357, 4062874

25. MAR03796, EC 6.2.1.1, 6.2.1.17
   AMP + H+ + propanoyl-CoA -> CoA + propinol adenylate  (mitochondria)
   Genes: ACSS3 or ACSS2 or ACSS1
   Evidence: PMID 10843999, 1924964, 2009071, 2884217, 7341659 Closed in the default model.

26. (S)-Methylmalonyl Coenzyme A Hydrolase (MAR02146), EC 3.1.2.17
   H2O + methylmalonyl-CoA <-> CoA + H+ + methylmalonate  (mitochondria)
   Evidence: PMID 3071714, 6885824

27. MAR03763, EC 3.1.2.17, 1.2.1.18
   CoA + H+ + methylmalonate -> (R)-methylmalonyl-CoA + H2O  (mitochondria)
   Genes: ALDH6A1
   Evidence: PMID 3071714, 6885824 Closed in the default model.

28. MAR03744, EC 2.6.1.42
   AKG + valine -> 3-methyl-2-oxobutyrate + glutamate  (mitochondria)
   Genes: BCAT2
   Evidence: PMID 12234469, 12504794, 8938168, 9681479, 974100

29. MAR03748, EC 1.2.1.25
   3-methyl-2-oxobutyrate + CoA + NAD+ -> CO2 + isobutyryl-CoA + NADH  (mitochondria)
   Genes: BCKDHB and TMEM91 and BCKDHA

30. MAR06417, EC 2.3.1.168
   CoA + S-(2-methylpropanoyl)-dihydrolipoamide <-> dihydrolipoamide + isobutyryl-CoA  (mitochondria)
   Genes: DBT
   Evidence: PMID 9665099, 2699399, 9665099, 2699399

31. MAR03751, EC 1.3.8.1, 1.3.99.12
   isobutyryl-CoA + ubiquinone -> methacrylyl-CoA + ubiquinol  (mitochondria)
   Genes: ACADS or ACADSB
   Evidence: PMID 12855692, 6401712, 6874697, 3597357 Closed in the default model.

32. MAR03753, EC 4.2.1.17
   H2O + methacrylyl-CoA -> 3-hydroxyisobutyryl-CoA  (mitochondria)
   Genes: HADHA and EHHADH and ECHS1
   Evidence: PMID 10671535, 12467702

33. MAR03755, EC 3.1.2.4
   3-hydroxyisobutyryl-CoA + H2O -> 3-hydroxyisobutyrate + CoA + H+  (mitochondria)
   Genes: HIBCH
   Evidence: PMID 11580916, 8188708

34. MAR03757, EC 1.1.1.31, 1.1.1.35
   3-hydroxyisobutyrate + NAD+ -> 2-methyl-3-oxopropanoate + H+ + NADH  (mitochondria)
   Genes: HSD17B10 or HIBADH or HADH
   Evidence: PMID 10329704, 10989433, 16466957, 16794601, 6773478, 8313870, 8687463

35. MAR03761, EC 1.2.1.18
   2-methyl-3-oxopropanoate + CoA + NAD+ -> (R)-methylmalonyl-CoA + H+ + NADH  (mitochondria)
   Genes: ALDH6A1
   Evidence: PMID 10989432, 2768248 Closed in the default model.

36. MAR03795, EC 1.2.1.27
   2-methyl-3-oxopropanoate + CoA + NAD+ -> CO2 + NADH + propanoyl-CoA  (mitochondria)
   Genes: ALDH6A1
   Evidence: PMID 10989432, 1527093, 2768248, 8120000 Closed in the default model.

37. MAR08088, EC 2.6.1.22
   2-methyl-3-oxopropanoate + glutamate <-> AKG + L-3-amino-isobutanoate  (mitochondria)
   Genes: ABAT

38. MAR03778, EC 2.6.1.42
   AKG + isoleucine -> 2-oxo-3-methylvalerate + glutamate  (mitochondria)
   Genes: BCAT2
   Evidence: PMID 12234469, 12504794, 8938168, 9681479, 974100

39. MAR06419, EC 1.2.4.4
   2-oxo-3-methylvalerate + H+ + lipoamide -> CO2 + S-(2-methylbutanoyl)-dihydrolipoamide  (mitochondria)
   Genes: BCKDHB and TMEM91 and BCKDHA
   Evidence: PMID 11839747, 12387880, 15576032

40. MAR06420, EC 2.3.1.168
   CoA + S-(2-methylbutanoyl)-dihydrolipoamide -> 2-methylbutyryl-CoA + dihydrolipoamide  (mitochondria)
   Genes: DBT
   Evidence: PMID 1943690

41. MAR03783, EC 1.3.8.1, 1.3.99.12
   2-methylbutyryl-CoA + ubiquinone -> tiglyl-CoA + ubiquinol  (mitochondria)
   Genes: ACADS or ACADSB
   Evidence: PMID 6401712 Closed in the default model.

42. MAR03785, EC 4.2.1.17
   H2O + tiglyl-CoA -> (S)-3-hydroxy-2-methylbutyryl-CoA  (mitochondria)
   Genes: HADHA and EHHADH and ECHS1
   Evidence: PMID 10671535, 12467702

43. MAR03823, EC 1.1.1.178, 1.1.1.35
   (S)-3-hydroxy-2-methylbutyryl-CoA + NAD+ <-> 2-methylacetoacetyl-CoA + H+ + NADH  (mitochondria)
   Genes: HSD17B10 or HADH
   Evidence: PMID 10329704, 7639524, 8687463

44. Formation of 2-Methyl-3-Hydroxy-Butyrate (MAR11482)
   (S)-3-hydroxy-2-methylbutyryl-CoA + H2O -> CoA + H+ + 2-Methyl-3-Hydroxy-Butyrate  (mitochondria)
   Evidence: PMID 10755375, 1861461, 8487503 Closed in the default model.

45. MAR03780, EC 1.2.1.25
   2-oxo-3-methylvalerate + CoA + NAD+ -> 2-methylbutyryl-CoA + CO2 + NADH  (mitochondria)
   Genes: BCKDHB and TMEM91 and BCKDHA

46. MAR03792, EC 2.6.1.22, 2.6.1.40
   2-methyl-3-oxopropanoate + glutamate <-> AKG + D-3-amino-isobutanoate  (mitochondria)
   Genes: AGXT2 or ABAT
   Evidence: PMID 5773299

47. MAR03765, EC 2.6.1.42, 2.6.1.6
   AKG + leucine -> 4-methyl-2-oxopentanoate + glutamate  (mitochondria)
   Genes: BCAT2
   Evidence: PMID 12234469, 12504794, 8938168, 9681479, 974100

48. MAR06421, EC 1.2.4.4
   4-methyl-2-oxopentanoate + H+ + lipoamide -> CO2 + S-(3-methylbutanoyl)-dihydrolipoamide  (mitochondria)
   Genes: BCKDHB and TMEM91 and BCKDHA
   Evidence: PMID 11839747, 12387880, 15576032

49. MAR06422, EC 2.3.1.168
   CoA + S-(3-methylbutanoyl)-dihydrolipoamide -> dihydrolipoamide + isovaleryl-CoA  (mitochondria)
   Genes: DBT
   Evidence: PMID 1943690

50. MAR03767, EC 1.2.1.25
   4-methyl-2-oxopentanoate + CoA + NAD+ -> CO2 + isovaleryl-CoA + NADH  (mitochondria)
   Genes: BCKDHB and TMEM91 and BCKDHA

51. MAR03759, EC 1.2.1.3, 1.2.3.1
   2-methyl-3-oxopropanoate + H2O + NAD+ -> 2 H+ + methylmalonate + NADH  (mitochondria)
   Genes: ALDH3A2 or ALDH2 or ALDH1B1 or AOX1 or ALDH9A1 or ALDH7A1
   Evidence: PMID 10947204, 10989432, 1527093, 16683190, 8120000, 8155713, 8634152, 9787093 Closed in the default model.

52. MAR06416, EC 1.2.4.4
   3-methyl-2-oxobutyrate + H+ + lipoamide -> CO2 + S-(2-methylpropanoyl)-dihydrolipoamide  (mitochondria)
   Genes: BCKDHB and TMEM91 and BCKDHA
   Evidence: PMID 11839747, 12387880, 15576032

Genes: HADHA, HADHB, ACAA2, PCCB, PCCA, ACADM, MCEE, MMUT, BCAT1, BCAT2, HSD17B10, HIBADH, HADH, ALDH6A1, ALDH3A2, ALDH2, ALDH1B1, ALDH9A1, ALDH7A1, DBT, BCKDHB, TMEM91, BCKDHA, ALOXE3, ALOX12B, IDO2, ABAT, MLYCD, ACADS, ACADSB, EHHADH, ECHS1, HIBCH, AOX1, IVD, MCCC1, MCCC2, AUH, AGXT2, ACSS3, ACSS2, ACSS1, LDHB, LDHA, UEVLD, LDHC, LDHAL6A, LDHAL6B